AGORA2 Bacillus cereus VDM053: Peptide metabolism
Organism: Bacillus cereus VDM053
19 reactions and 12 genes.

- alpha-Amino acid + H2O + NAD+ <=> 2-Oxocarboxylate + NADH + Ammonium in the cytosol. alpha-amino acid:NAD+ oxidoreductase (deaminating), encoded by WP_000171358.1 or IKQ_RS22110.
- L-alanyl-L-aspartate + H2O <=> L-alanine + L-aspartate in the cytosol. Hydrolysis of L-alanyl-L-aspartate (EC 3.4.11.23), encoded by (IKQ_RS29905 or IKQ_RS00280 or WP_016130982.1 or IKQ_RS09050 or WP_016129035.1) or IKQ_RS27720 or (IKQ_RS20660 or IKQ_RS22290) or IKQ_RS13640 or IKQ_RS16810. MetaNetX MNXR63966.
- L-alanyl-L-glutamine + H2O <=> L-alanine + L-glutamine in the cytosol. Hydrolysis of L-alanyl-L-glutamine (EC 3.4.11.23), encoded by (IKQ_RS29905 or WP_016129035.1 or WP_016130982.1 or IKQ_RS09050 or IKQ_RS00280) or IKQ_RS27720 or (IKQ_RS22290 or IKQ_RS20660) or IKQ_RS13640 or IKQ_RS16810. MetaNetX MNXR63967.
- L-alanyl-L-glutamate + H2O <=> L-alanine + L-glutamate in the cytosol. Hydrolysis of L-alanyl-L-glutamate (EC 3.4.11.23), encoded by (IKQ_RS00280 or IKQ_RS09050 or WP_016130982.1 or WP_016129035.1 or IKQ_RS29905) or IKQ_RS27720 or (IKQ_RS20660 or IKQ_RS22290) or IKQ_RS13640 or IKQ_RS16810. MetaNetX MNXR46338.
- L-alanylglycine + H2O <=> L-alanine + Glycine in the cytosol. Hydrolysis of L-alanylglycine (EC 3.4.11.23), encoded by (IKQ_RS29905 or IKQ_RS00280 or WP_016130982.1 or IKQ_RS09050 or WP_016129035.1) or IKQ_RS27720 or (IKQ_RS22290 or IKQ_RS20660) or IKQ_RS13640 or IKQ_RS16810. MetaNetX MNXR63968.
- L-alanyl-L-histidine + H2O <=> L-alanine + L-histidine in the cytosol. Hydrolysis of L-alanyl-L-histidine (EC 3.4.11.23), encoded by (IKQ_RS29905 or IKQ_RS00280 or WP_016130982.1 or WP_016129035.1 or IKQ_RS09050) or IKQ_RS27720 or (IKQ_RS22290 or IKQ_RS20660) or IKQ_RS13640 or IKQ_RS16810. MetaNetX MNXR63969.
- L-alanyl-L-leucine + H2O <=> L-alanine + L-leucine in the cytosol. Hydrolysis of L-alanyl-L-leucine (EC 3.4.11.23), encoded by (IKQ_RS29905 or WP_016129035.1 or WP_016130982.1 or IKQ_RS09050 or IKQ_RS00280) or IKQ_RS27720 or (IKQ_RS22290 or IKQ_RS20660) or IKQ_RS13640 or IKQ_RS16810. MetaNetX MNXR14387.
- L-alanyl-L-threonine + H2O <=> L-alanine + L-threonine in the cytosol. Hydrolysis of L-alanyl-L-threonine (EC 3.4.11.23), encoded by (IKQ_RS00280 or WP_016130982.1 or IKQ_RS09050 or WP_016129035.1 or IKQ_RS29905) or IKQ_RS27720 or (IKQ_RS22290 or IKQ_RS20660) or IKQ_RS13640 or IKQ_RS16810. MetaNetX MNXR80879.
- H2O + L-methionyl-L-alanine <=> L-alanine + L-methionine in the cytosol. Hydrolysis of L-methionyl-L-alanine (EC 3.4.11.23), encoded by (IKQ_RS29905 or IKQ_RS09050 or WP_016130982.1 or WP_016129035.1 or IKQ_RS00280) or IKQ_RS27720 or (IKQ_RS22290 or IKQ_RS20660) or IKQ_RS13640 or IKQ_RS16810. MetaNetX MNXR80876.
- Glycyl-L-methionine + H2O <=> Glycine + L-methionine in the cytosol. Hydrolysis of Glycyl-L-methionine (EC 3.4.11.23), encoded by (WP_016130982.1 or IKQ_RS09050 or WP_016129035.1 or IKQ_RS00280 or IKQ_RS29905) or IKQ_RS27720 or (IKQ_RS20660 or IKQ_RS22290) or IKQ_RS13640 or IKQ_RS16810. MetaNetX MNXR63965.
- Glycyl-L-asparagine + H2O <=> L-asparagine + Glycine in the cytosol. Hydrolysis of Glycyl-L-asparagine (EC 3.4.11.23), encoded by (IKQ_RS29905 or WP_016130982.1 or IKQ_RS09050 or WP_016129035.1 or IKQ_RS00280) or IKQ_RS27720 or (IKQ_RS22290 or IKQ_RS20660) or IKQ_RS13640 or IKQ_RS16810. MetaNetX MNXR63971.
- Glycyl-L-aspartate + H2O <=> L-aspartate + Glycine in the cytosol. Hydrolysis of Glycyl-L-aspartate (EC 3.4.11.23), encoded by (IKQ_RS00280 or WP_016129035.1 or WP_016130982.1 or IKQ_RS09050 or IKQ_RS29905) or IKQ_RS27720 or (IKQ_RS20660 or IKQ_RS22290) or IKQ_RS13640 or IKQ_RS16810. MetaNetX MNXR63975.
- Glycyl-L-glutamine + H2O <=> L-glutamine + Glycine in the cytosol. Hydrolysis of Glycyl-L-glutamine (EC 3.4.11.23), encoded by (IKQ_RS00280 or IKQ_RS09050 or WP_016130982.1 or WP_016129035.1 or IKQ_RS29905) or IKQ_RS27720 or (IKQ_RS22290 or IKQ_RS20660) or IKQ_RS13640 or IKQ_RS16810. MetaNetX MNXR63972.
- Glycyl-L-glutamate + H2O <=> L-glutamate + Glycine in the cytosol. Hydrolysis of Glycyl-L-glutamate (EC 3.4.11.23), encoded by (WP_016130982.1 or WP_016129035.1 or IKQ_RS09050 or IKQ_RS00280 or IKQ_RS29905) or IKQ_RS27720 or (IKQ_RS22290 or IKQ_RS20660) or IKQ_RS13640 or IKQ_RS16810. MetaNetX MNXR63973.
- Glycylleucine + H2O <=> Glycine + L-leucine in the cytosol. Hydrolysis of Glycylleucine (EC 3.4.11.2), encoded by (IKQ_RS29905 or WP_016130982.1 or IKQ_RS09050 or WP_016129035.1 or IKQ_RS00280) or IKQ_RS27720 or (IKQ_RS20660 or IKQ_RS22290) or IKQ_RS13640 or IKQ_RS16810. MetaNetX MNXR100349.
- Glycylphenylalanine + H2O <=> Glycine + L-phenylalanine in the cytosol. Hydrolysis of Glycylphenylalanine (EC 3.4.11.2), encoded by (IKQ_RS29905 or IKQ_RS00280 or IKQ_RS09050 or WP_016130982.1 or WP_016129035.1) or IKQ_RS27720 or (IKQ_RS22290 or IKQ_RS20660) or IKQ_RS13640 or IKQ_RS16810. MetaNetX MNXR100357.
- Glycylproline + H2O <=> Glycine + L-proline in the cytosol. Hydrolysis of Prolylglycine (EC 3.4.13.18), encoded by (IKQ_RS29905 or IKQ_RS00280 or WP_016130982.1 or IKQ_RS09050 or WP_016129035.1) or IKQ_RS27720 or (IKQ_RS20660 or IKQ_RS22290) or IKQ_RS13640 or IKQ_RS16810. MetaNetX MNXR100360.
- Glycyl-L-tyrosine + H2O <=> Glycine + L-tyrosine in the cytosol. Hydrolysis of Glycyl-L-tyrosine (EC 3.4.11.23), encoded by (IKQ_RS29905 or IKQ_RS00280 or WP_016130982.1 or IKQ_RS09050 or WP_016129035.1) or IKQ_RS27720 or (IKQ_RS22290 or IKQ_RS20660) or IKQ_RS13640 or IKQ_RS16810. MetaNetX MNXR29607.
- Gly-Cys + H2O => L-cysteine + Glycine in the cytosol. Gly-Cys aminopeptidase, encoded by (IKQ_RS29905 or WP_016130982.1 or IKQ_RS09050 or WP_016129035.1 or IKQ_RS00280) or IKQ_RS27720 or (IKQ_RS20660 or IKQ_RS22290) or IKQ_RS13640 or IKQ_RS16810. MetaNetX MNXR29604.

Genes: WP_000171358.1, IKQ_RS22110, IKQ_RS29905, IKQ_RS00280, WP_016130982.1, IKQ_RS09050, WP_016129035.1, IKQ_RS27720, IKQ_RS20660, IKQ_RS22290, IKQ_RS13640, IKQ_RS16810